A KEGG organism pathway
Organism: Alkalihalobacillus phoenicis (Prokaryotes > Bacteria > Bacilli > Alkalihalobacillus)
Projected from a reference pathway through KEGG orthologs, so not all of it need apply to this organism.
Only part of this genome's gene assignments is listed here.

[Reaction sequence 1 (genes listed for only part of it)]
1. D-Fructose 6-phosphate => D-Glucosamine 6-phosphate. L-Glutamine + D-Fructose 6-phosphate <=> L-Glutamate + D-Glucosamine 6-phosphate (R00768, EC 2.6.1.16). Catalysed by glutamine---fructose-6-phosphate transaminase (isomerizing): glmS (AA0017_18230).
2. D-Glucosamine 6-phosphate => alpha-D-Glucosamine 1-phosphate. Reaction R02060.
3. alpha-D-Glucosamine 1-phosphate => N-Acetyl-alpha-D-glucosamine 1-phosphate. Acetyl-CoA + alpha-D-Glucosamine 1-phosphate <=> CoA + N-Acetyl-alpha-D-glucosamine 1-phosphate (R05332, EC 2.3.1.157). Catalysed by bifunctional UDP-N-acetylglucosamine pyrophosphorylase / glucosamine-1-phosphate N-acetyltransferase: glmU (AA0017_19000).
4. N-Acetyl-alpha-D-glucosamine 1-phosphate => UDP-N-acetyl-alpha-D-glucosamine. UTP + N-Acetyl-alpha-D-glucosamine 1-phosphate <=> Diphosphate + UDP-N-acetyl-alpha-D-glucosamine (R00416, EC 2.7.7.23). Catalysed by bifunctional UDP-N-acetylglucosamine pyrophosphorylase / glucosamine-1-phosphate N-acetyltransferase: glmU.

[Further reactions]
* UDP-glucose <=> UDP-alpha-D-galactose (R00291, EC 5.1.3.2). Catalysed by UDP-glucose 4-epimerase: galE (AA0017_12930), galE (AA0017_22490).

This pathway is Biosynthesis of nucleotide sugars - Alkalihalobacillus phoenicis.
KEGG pathway aphe01250
Class: Pathway map

[Modules complete in this genome]
* UDP-GlcNAc biosynthesis, prokaryotes, Fru-6P => UDP-GlcNAc (M00909)
